Pathway: Fatty acid metabolism - Microbacterium maritypicum
KEGG pathway mliq01212
Organism: Microbacterium maritypicum (Prokaryotes > Bacteria > Actinomycetota > Microbacterium)
Genes are placed on KEGG's reference pathway by orthology. The organism may not use every step.
Class: Pathway map

beta-Oxidation (module M00087, partly present)
Step 1: Palmitoyl-CoA => trans-Hexadec-2-enoyl-CoA. Palmitoyl-CoA + FAD <=> trans-Hexadec-2-enoyl-CoA + FADH2 (R01279, EC 1.3.3.6, 1.3.8.7). Catalysed by acyl-CoA oxidase: NMQ05_02420; acyl-CoA dehydrogenase: NMQ05_02285.
Step 2: trans-Hexadec-2-enoyl-CoA <=> (S)-3-Hydroxyhexadecanoyl-CoA. (S)-3-Hydroxyhexadecanoyl-CoA <=> trans-Hexadec-2-enoyl-CoA + H2O (R04738, EC 4.2.1.17). Catalysed by enoyl-CoA hydratase: NMQ05_15955.
Step 3: (S)-3-Hydroxyhexadecanoyl-CoA <=> 3-Oxopalmitoyl-CoA. Reaction R04737. No gene is listed for this step.
Step 4: 3-Oxopalmitoyl-CoA <=> Tetradecanoyl-CoA + Acetyl-CoA. Tetradecanoyl-CoA + Acetyl-CoA <=> CoA + 3-Oxopalmitoyl-CoA (R03991, EC 2.3.1.16). Catalysed by acetyl-CoA acyltransferase: NMQ05_15920, NMQ05_08500.
Step 5: Tetradecanoyl-CoA => trans-Tetradec-2-enoyl-CoA. Tetradecanoyl-CoA + FAD <=> trans-Tetradec-2-enoyl-CoA + FADH2 (R03990, EC 1.3.3.6, 1.3.8.7). Catalysed by acyl-CoA oxidase: NMQ05_02420; acyl-CoA dehydrogenase: NMQ05_02285.
Step 6: trans-Tetradec-2-enoyl-CoA <=> (S)-3-Hydroxytetradecanoyl-CoA. (S)-3-Hydroxytetradecanoyl-CoA <=> trans-Tetradec-2-enoyl-CoA + H2O (R04740, EC 4.2.1.17). Catalysed by enoyl-CoA hydratase: NMQ05_15955.
Step 7: (S)-3-Hydroxytetradecanoyl-CoA <=> 3-Oxotetradecanoyl-CoA. Reaction R04739. No gene is listed for this step.
Step 8: 3-Oxotetradecanoyl-CoA <=> Lauroyl-CoA + Acetyl-CoA. Lauroyl-CoA + Acetyl-CoA <=> CoA + 3-Oxotetradecanoyl-CoA (R03858, EC 2.3.1.16). Catalysed by acetyl-CoA acyltransferase: NMQ05_15920, NMQ05_08500.
Step 9: Lauroyl-CoA => 2-trans-Dodecenoyl-CoA. Lauroyl-CoA + FAD <=> 2-trans-Dodecenoyl-CoA + FADH2 (R03857, EC 1.3.3.6, 1.3.8.7). Catalysed by acyl-CoA oxidase: NMQ05_02420; acyl-CoA dehydrogenase: NMQ05_02285.
Step 10: 2-trans-Dodecenoyl-CoA <=> (S)-3-Hydroxydodecanoyl-CoA. (S)-3-Hydroxydodecanoyl-CoA <=> 2-trans-Dodecenoyl-CoA + H2O (R04170, EC 4.2.1.17). Catalysed by enoyl-CoA hydratase: NMQ05_15955.
Step 11: (S)-3-Hydroxydodecanoyl-CoA <=> 3-Oxododecanoyl-CoA. Reaction R04741. No gene is listed for this step.
Step 12: 3-Oxododecanoyl-CoA <=> Decanoyl-CoA + Acetyl-CoA. Decanoyl-CoA + Acetyl-CoA <=> CoA + 3-Oxododecanoyl-CoA (R04742, EC 2.3.1.16). Catalysed by acetyl-CoA acyltransferase: NMQ05_15920, NMQ05_08500.
Step 13: Decanoyl-CoA => trans-Dec-2-enoyl-CoA. Decanoyl-CoA + FAD <=> trans-Dec-2-enoyl-CoA + FADH2 (R04754, EC 1.3.3.6, 1.3.8.7). Catalysed by acyl-CoA oxidase: NMQ05_02420; acyl-CoA dehydrogenase: NMQ05_02285.
Step 14: trans-Dec-2-enoyl-CoA <=> (S)-Hydroxydecanoyl-CoA. (S)-Hydroxydecanoyl-CoA <=> trans-Dec-2-enoyl-CoA + H2O (R04744, EC 4.2.1.17). Catalysed by enoyl-CoA hydratase: NMQ05_15955.
Step 15: (S)-Hydroxydecanoyl-CoA <=> 3-Oxodecanoyl-CoA. Reaction R04743. No gene is listed for this step.
Step 16: 3-Oxodecanoyl-CoA <=> Octanoyl-CoA + Acetyl-CoA. Octanoyl-CoA + Acetyl-CoA <=> CoA + 3-Oxodecanoyl-CoA (R03778, EC 2.3.1.16). Catalysed by acetyl-CoA acyltransferase: NMQ05_15920, NMQ05_08500.
Step 17: Octanoyl-CoA => trans-Oct-2-enoyl-CoA. Octanoyl-CoA + FAD <=> trans-Oct-2-enoyl-CoA + FADH2 (R03777, EC 1.3.3.6, 1.3.8.7). Catalysed by acyl-CoA oxidase: NMQ05_02420; acyl-CoA dehydrogenase: NMQ05_02285.
Step 18: trans-Oct-2-enoyl-CoA <=> (S)-3-Hydroxyoctanoyl-CoA. (S)-3-Hydroxyoctanoyl-CoA <=> trans-Oct-2-enoyl-CoA + H2O (R04746, EC 4.2.1.17). Catalysed by enoyl-CoA hydratase: NMQ05_15955.
Step 19: (S)-3-Hydroxyoctanoyl-CoA <=> 3-Oxooctanoyl-CoA. Reaction R04745. No gene is listed for this step.
Step 20: 3-Oxooctanoyl-CoA <=> Hexanoyl-CoA + Acetyl-CoA. Hexanoyl-CoA + Acetyl-CoA <=> CoA + 3-Oxooctanoyl-CoA (R04747, EC 2.3.1.16). Catalysed by acetyl-CoA acyltransferase: NMQ05_15920, NMQ05_08500.
Step 21: Hexanoyl-CoA => trans-Hex-2-enoyl-CoA. Hexanoyl-CoA + FAD <=> trans-Hex-2-enoyl-CoA + FADH2 (R04751, EC 1.3.3.6, 1.3.8.7). Catalysed by acyl-CoA oxidase: NMQ05_02420; acyl-CoA dehydrogenase: NMQ05_02285.
Step 22: trans-Hex-2-enoyl-CoA <=> (S)-Hydroxyhexanoyl-CoA. (S)-Hydroxyhexanoyl-CoA <=> trans-Hex-2-enoyl-CoA + H2O (R04749, EC 4.2.1.17). Catalysed by enoyl-CoA hydratase: NMQ05_15955.
Step 23: (S)-Hydroxyhexanoyl-CoA <=> 3-Oxohexanoyl-CoA. Reaction R04748. No gene is listed for this step.
Step 24: 3-Oxohexanoyl-CoA <=> Butanoyl-CoA + Acetyl-CoA. Acetyl-CoA + Butanoyl-CoA <=> CoA + 3-Oxohexanoyl-CoA (R01177, EC 2.3.1.16, 2.3.1.9). Catalysed by acetyl-CoA C-acetyltransferase: NMQ05_10155, NMQ05_15920; acetyl-CoA acyltransferase: NMQ05_15920, NMQ05_08500.
Step 25: Butanoyl-CoA <=> Crotonoyl-CoA. Butanoyl-CoA + FAD <=> FADH2 + Crotonoyl-CoA (R01175, EC 1.3.3.6, 1.3.8.7). Catalysed by acyl-CoA oxidase: NMQ05_02420; acyl-CoA dehydrogenase: NMQ05_02285.
Step 26: Crotonoyl-CoA <=> (S)-3-Hydroxybutanoyl-CoA. (S)-3-Hydroxybutanoyl-CoA <=> Crotonoyl-CoA + H2O (R03026, EC 4.2.1.17). Catalysed by enoyl-CoA hydratase: NMQ05_15955.
Step 27: (S)-3-Hydroxybutanoyl-CoA <=> Acetoacetyl-CoA. Reaction R01975. No gene is listed for this step.
Step 28: Acetoacetyl-CoA <=> Acetyl-CoA. 2 Acetyl-CoA <=> CoA + Acetoacetyl-CoA (R00238, EC 2.3.1.16, 2.3.1.9). Catalysed by acetyl-CoA C-acetyltransferase: NMQ05_10155, NMQ05_15920; acetyl-CoA acyltransferase: NMQ05_15920, NMQ05_08500.

Fatty acid biosynthesis, initiation (module M00082, partly present)
Step 1: Acetyl-CoA => Malonyl-CoA. ATP + Acetyl-CoA + HCO3- <=> ADP + Orthophosphate + Malonyl-CoA (R00742, EC 6.4.1.2). Catalysed by acetyl-CoA/propionyl-CoA/long-chain acyl-CoA carboxylase, biotin carboxylase, biotin carboxyl carrier protein: NMQ05_01935, NMQ05_06350.
Step 2: Malonyl-CoA => Malonyl-[acyl-carrier protein]. Malonyl-CoA + Acyl-carrier protein <=> CoA + Malonyl-[acyl-carrier protein] (R01626, EC 2.3.1.39). Catalysed by [acyl-carrier-protein] S-malonyltransferase: NMQ05_08240.
Step 3: From the substrate of step 1: Acetyl-CoA => Acetyl-[acyl-carrier protein]. Reaction R01624. No gene is listed for this step.
Step 4: Acetyl-[acyl-carrier protein] + Malonyl-[acyl-carrier protein] => Acetoacetyl-[acp]. Acetyl-[acyl-carrier protein] + Malonyl-[acyl-carrier protein] <=> Acetoacetyl-[acp] + CO2 + Acyl-carrier protein (R04355, EC 2.3.1.179). Catalysed by 3-oxoacyl-[acyl-carrier-protein] synthase II: NMQ05_00475, NMQ05_08225.
- Alternative to steps 3-4: Acetyl-CoA + Malonyl-[acyl-carrier protein] => Acetoacetyl-[acp]. Acetyl-CoA + Malonyl-[acyl-carrier protein] <=> Acetoacetyl-[acp] + CoA + CO2 (R10707, EC 2.3.1.180). Catalysed by 3-oxoacyl-[acyl-carrier-protein] synthase III: NMQ05_08235.

Further reactions
- Acetoacetyl-[acp] => (3R)-3-Hydroxybutanoyl-[acyl-carrier protein]. (3R)-3-Hydroxybutanoyl-[acyl-carrier protein] + NADP+ <=> Acetoacetyl-[acp] + NADPH + H+ (R04533, EC 1.1.1.100). Catalysed by 3-oxoacyl-[acyl-carrier protein] reductase: NMQ05_00885, NMQ05_00920, NMQ05_08155, NMQ05_12595.
- Butyryl-[acp] + Malonyl-[acyl-carrier protein] => 3-Oxohexanoyl-[acp]. Butyryl-[acp] + Malonyl-[acyl-carrier protein] <=> 3-Oxohexanoyl-[acp] + CO2 + Acyl-carrier protein (R04952, EC 2.3.1.179). Catalysed by 3-oxoacyl-[acyl-carrier-protein] synthase II: NMQ05_00475, NMQ05_08225.
- 3-Oxohexanoyl-[acp] => (3R)-3-Hydroxyhexanoyl-[acyl-carrier protein]. (3R)-3-Hydroxyhexanoyl-[acyl-carrier protein] + NADP+ <=> 3-Oxohexanoyl-[acp] + NADPH + H+ (R04953, EC 1.1.1.100). Catalysed by 3-oxoacyl-[acyl-carrier protein] reductase: NMQ05_00885, NMQ05_00920, NMQ05_08155, NMQ05_12595.
- Hexanoyl-[acp] + Malonyl-[acyl-carrier protein] => 3-Oxooctanoyl-[acp]. Hexanoyl-[acp] + Malonyl-[acyl-carrier protein] <=> 3-Oxooctanoyl-[acp] + CO2 + Acyl-carrier protein (R04957, EC 2.3.1.179). Catalysed by 3-oxoacyl-[acyl-carrier-protein] synthase II: NMQ05_00475, NMQ05_08225.
- 3-Oxooctanoyl-[acp] => (3R)-3-Hydroxyoctanoyl-[acyl-carrier protein]. (3R)-3-Hydroxyoctanoyl-[acyl-carrier protein] + NADP+ <=> 3-Oxooctanoyl-[acp] + NADPH + H+ (R04536, EC 1.1.1.100). Catalysed by 3-oxoacyl-[acyl-carrier protein] reductase: NMQ05_00885, NMQ05_00920, NMQ05_08155, NMQ05_12595.
- Octanoyl-[acp] + Malonyl-[acyl-carrier protein] => 3-Oxodecanoyl-[acp]. Octanoyl-[acp] + Malonyl-[acyl-carrier protein] <=> 3-Oxodecanoyl-[acp] + CO2 + Acyl-carrier protein (R04960, EC 2.3.1.179). Catalysed by 3-oxoacyl-[acyl-carrier-protein] synthase II: NMQ05_00475, NMQ05_08225.
- 3-Oxodecanoyl-[acp] => (3R)-3-Hydroxydecanoyl-[acyl-carrier protein]. (3R)-3-Hydroxydecanoyl-[acyl-carrier protein] + NADP+ <=> 3-Oxodecanoyl-[acp] + NADPH (R04534, EC 1.1.1.100). Catalysed by 3-oxoacyl-[acyl-carrier protein] reductase: NMQ05_00885, NMQ05_00920, NMQ05_08155, NMQ05_12595.
- Decanoyl-[acp] + Malonyl-[acyl-carrier protein] => 3-Oxododecanoyl-[acp]. Decanoyl-[acp] + Malonyl-[acyl-carrier protein] <=> 3-Oxododecanoyl-[acp] + CO2 + Acyl-carrier protein (R04963, EC 2.3.1.179). Catalysed by 3-oxoacyl-[acyl-carrier-protein] synthase II: NMQ05_00475, NMQ05_08225.
- 3-Oxododecanoyl-[acp] => (3R)-3-Hydroxydodecanoyl-[acyl-carrier protein]. (3R)-3-Hydroxydodecanoyl-[acyl-carrier protein] + NADP+ <=> 3-Oxododecanoyl-[acp] + NADPH + H+ (R04964, EC 1.1.1.100). Catalysed by 3-oxoacyl-[acyl-carrier protein] reductase: NMQ05_00885, NMQ05_00920, NMQ05_08155, NMQ05_12595.
- Dodecanoyl-[acyl-carrier protein] + Malonyl-[acyl-carrier protein] => 3-Oxotetradecanoyl-[acp]. Dodecanoyl-[acyl-carrier protein] + Malonyl-[acyl-carrier protein] <=> 3-Oxotetradecanoyl-[acp] + CO2 + Acyl-carrier protein (R04726, EC 2.3.1.179). Catalysed by 3-oxoacyl-[acyl-carrier-protein] synthase II: NMQ05_00475, NMQ05_08225.
- 3-Oxotetradecanoyl-[acp] => (3R)-3-Hydroxytetradecanoyl-[acyl-carrier protein]. (3R)-3-Hydroxytetradecanoyl-[acyl-carrier protein] + NADP+ <=> 3-Oxotetradecanoyl-[acp] + NADPH + H+ (R04566, EC 1.1.1.100). Catalysed by 3-oxoacyl-[acyl-carrier protein] reductase: NMQ05_00885, NMQ05_00920, NMQ05_08155, NMQ05_12595.
- Tetradecanoyl-[acp] + Malonyl-[acyl-carrier protein] => 3-Oxohexadecanoyl-[acp]. Tetradecanoyl-[acp] + Malonyl-[acyl-carrier protein] <=> 3-Oxohexadecanoyl-[acp] + CO2 + Acyl-carrier protein (R04968, EC 2.3.1.179). Catalysed by 3-oxoacyl-[acyl-carrier-protein] synthase II: NMQ05_00475, NMQ05_08225.
- 3-Oxohexadecanoyl-[acp] => (3R)-3-Hydroxypalmitoyl-[acyl-carrier protein]. (3R)-3-Hydroxypalmitoyl-[acyl-carrier protein] + NADP+ <=> 3-Oxohexadecanoyl-[acp] + NADPH + H+ (R04543, EC 1.1.1.100). Catalysed by 3-oxoacyl-[acyl-carrier protein] reductase: NMQ05_00885, NMQ05_00920, NMQ05_08155, NMQ05_12595.
- (6Z,9Z,12Z,15Z,18Z,21Z)-Tetracosahexaenoyl-CoA => (2E,6Z,9Z,12Z,15Z,18Z,21Z)-Tetracosaheptaenoyl-CoA. (6Z,9Z,12Z,15Z,18Z,21Z)-Tetracosahexaenoyl-CoA + Oxygen <=> (2E,6Z,9Z,12Z,15Z,18Z,21Z)-Tetracosaheptaenoyl-CoA + Hydrogen peroxide (R07934, EC 1.3.3.6). Catalysed by acyl-CoA oxidase: NMQ05_02420.
- (6Z,9Z,12Z,15Z,18Z)-Tetracosapentaenoyl-CoA => (2E,6Z,9Z,12Z,15Z,18Z)-Tetracosahexaenoyl-CoA. (6Z,9Z,12Z,15Z,18Z)-Tetracosapentaenoyl-CoA + Oxygen <=> (2E,6Z,9Z,12Z,15Z,18Z)-Tetracosahexaenoyl-CoA + Hydrogen peroxide (R07950, EC 1.3.3.6). Catalysed by acyl-CoA oxidase: NMQ05_02420.
- Hexadecanoic acid => Palmitoyl-CoA. ATP + Hexadecanoic acid + CoA <=> AMP + Palmitoyl-CoA + Diphosphate (R01280, EC 6.2.1.3). Catalysed by long-chain-fatty-acid---CoA ligase: NMQ05_04965, NMQ05_07095, NMQ05_09495, NMQ05_17070.
- Hexadecanoyl-[acp] => 3-Oxostearoyl-[acp]. Hexadecanoyl-[acp] + Malonyl-[acyl-carrier protein] <=> 3-Oxostearoyl-[acp] + Acyl-carrier protein + CO2 (R07762, EC 2.3.1.179). Catalysed by 3-oxoacyl-[acyl-carrier-protein] synthase II: NMQ05_00475, NMQ05_08225.
- 3-Oxostearoyl-[acp] => (3R)-3-Hydroxyoctadecanoyl-[acyl-carrier protein]. 3-Oxostearoyl-[acp] + NADPH + H+ <=> (3R)-3-Hydroxyoctadecanoyl-[acyl-carrier protein] + NADP+ (R07763, EC 1.1.1.100). Catalysed by 3-oxoacyl-[acyl-carrier protein] reductase: NMQ05_00885, NMQ05_00920, NMQ05_08155, NMQ05_12595.

Modules complete in this genome
- beta-Oxidation, acyl-CoA synthesis (M00086)
